One subsystem of Path2Models BMID000000140234, a genome-scale metabolic model of Variovorax paradoxus (strain S110): 1 reaction and 1 gene.
The model assigns no subsystems; reactions are grouped by the KEGG pathway of their KEGG reaction, so a group may be only a fragment of its pathway. Arrows are two-way because the pipeline did not curate directions.

1. Phosphatidylcholine 2-acylhydrolase, EC 3.1.1.4
   linoleate + 1-acylglycerophosphocholine <-> a 1,2-diacyl-sn-glycero-3-phosphocholine + H2O  (intracellular)
   Genes: Vapar_0719

Subsystem: Linoleic acid metabolism